Path2Models BMID000000142176: Tropane, piperidine and pyridine alkaloid biosynthesis
Organism: Gardnerella vaginalis (strain HMP9231)
2 reactions and 1 gene.
The model assigns no subsystems; reactions are grouped by the KEGG pathway of their KEGG reaction, so a group may be only a fragment of its pathway. Arrows are two-way because the pipeline did not curate directions.

1. L-Phenylalanine:2-oxoglutarate aminotransferase (MNXR32168_i), EC 2.6.1.1, 2.6.1.24, 2.6.1.42, 2.6.1.5, 2.6.1.57, 2.6.1.58, 2.6.1.60, 2.6.1.7, 2.6.1.9
   2-oxoglutarate + L-phenylalanine <=> keto-phenylpyruvate + L-glutamate  (intracellular)
   Genes: HMPREF9231_0222
   KEGG R00694

2. L-phenylalanine:pyruvate aminotransferase (MNXR8072_i), EC 2.6.1.58
   pyruvate + L-phenylalanine <=> keto-phenylpyruvate + L-alanine zwitterion  (intracellular)
   Genes: HMPREF9231_0222
   KEGG R00692